Cardiolipin Biosynthesis CL(18:1(9Z)/20:3(11Z,14Z,17Z)/20:2(11Z,14Z)/18:0) (PW298504)

Organism: Mus musculus
Category: Metabolic
Propagated by homology from PW217133

Reactions among these elements
1. Dihydroxyacetone phosphate + NADH => Glycerol 3-phosphate + NAD; catalyst: Glycerol-3-phosphate dehydrogenase [NAD(+)], cytoplasmic (Gpd1)
2. Oleoyl-CoA + Glycerol 3-phosphate => Coenzyme A + LysoPA(18:1(9Z)/0:0); catalyst: Glycerol-3-phosphate acyltransferase (Gpam), glycerol-3-phosphate acyltransferase

Proteins
Glycerol-3-phosphate dehydrogenase [NAD(+)], cytoplasmic (Gpd1, P13707); Glycerol-3-phosphate dehydrogenase [NAD(+)], cytoplasmic (Gpd1, Q5DTS5); 1-Acyl-sn-glycerol-3-phosphate acyltransferase epsilon (Agpat5, Q9D1E8); 1-acyl-sn-glycerol-3-phosphate acyltransferase epsilon (Agpat5, Q8CGN6); Phosphatidate cytidylyltransferase 2 (Cds2, Q99L43); Phosphatidate cytidylyltransferase 2 (Cds2, Q6NSU1); CDP-diacylglycerol--glycerol-3-phosphate 3-phosphatidyltransferase, mitochondrial (Pgs1, Q8BHF7); CDP-diacylglycerol--glycerol-3-phosphate 3-phosphatidyltransferase, mitochondrial (Pgs1, Q8R4R7); Phosphatidylglycerophosphatase and protein-tyrosine phosphatase 1 (Ptpmt1, Q66GT5); Phosphatidylglycerophosphatase and protein-tyrosine phosphatase 1 (Ptpmt1, Q9D622); Glycerol-3-phosphate acyltransferase; Cardiolipin synthase

Genes in the diagram
Gpam, Crls1

Metabolites
Coenzyme A; Cytidine monophosphate; Cytidine triphosphate; Dihydroxyacetone phosphate; Eicosatrienoyl-CoA; Glycerol 3-phosphate; Hydrogen Ion; LysoPA(18:1(9Z)/0:0); NAD; NADH; Oleoyl-CoA; PG(16:0/16:0); Phosphate; Pyrophosphate; Water

Summary
Cardiolipin (CL) is an important component of the inner mitochondrial membrane where it constitutes about 20% of the total lipid composition. It is essential for the optimal function of numerous enzymes that are involved in mitochondrial energy metabolism (Wikipedia). Cardiolipin biosynthesis occurs mainly in the mitochondria, but there also exists an alternative synthesis route for CDP-diacylglycerol that takes place in the endoplasmic reticulum. This second route may supplement this pathway. All membrane-localized enzymes are coloured dark green in the image. First, dihydroxyacetone phosphate (or glycerone phosphate) from glycolysis is used by the cytosolic enzyme glycerol-3-phosphate dehydrogenase [NAD(+)] to synthesize sn-glycerol 3-phosphate. Second, the mitochondrial outer membrane enzyme glycerol-3-phosphate acyltransferase esterifies an acyl-group to the sn-1 position of sn-glycerol 3-phosphate to form 1-acyl-sn-glycerol 3-phosphate (lysophosphatidic acid or LPA). Third, the enzyme 1-acyl-sn-glycerol-3-phosphate acyltransferase converts LPA into phosphatidic acid (PA or 1,2-diacyl-sn-glycerol 3-phosphate) by esterifying an acyl-group to the sn-2 position of the glycerol backbone. PA is then transferred to the inner mitochondrial membrane to continue cardiolipin synthesis. Fourth, magnesium-dependent phosphatidate cytidylyltransferase catalyzes the conversion of PA into CDP-diacylglycerol. Fifth, CDP-diacylglycerol--glycerol-3-phosphate 3-phosphatidyltransferase synthesizes phosphatidylglycerophosphate (PGP). Sixth, phosphatidylglycerophosphatase and protein-tyrosine phosphatase dephosphorylates PGP to form phosphatidylglycerol (PG). Last, cardiolipin synthase catalyzes the synthesis of cardiolipin by transferring a phosphatidyl group from a second CDP-diacylglycerol to PG. It requires a divalent metal cation cofactor.